PHAs Metabolism in an organism or community that the file does not name
Subsystem of SRR9220534.asm1 (Gibbons-Lab/2021_microbiome_course_data), a genome-scale metabolic model of an organism or community that the file does not name. It holds 73 reactions and 3 genes.
The model file names no subsystems; reactions are grouped by the subsystem or pathway that their identifiers have in BiGG, VMH, KEGG or MetaCyc, so a group may be only a fragment of its pathway.

1. 3 Hydroxyacyl ACPCoA Transacylase (3HAACOAT80)
   (R)-3-Hydroxyoctanoyl-[acyl-carrier protein] + CoA ⇌ Acyl carrier protein + (R)-Hydroxyoctanoyl-CoA  (cytosol)

2. R hydroxy acyl CoA thioesterase  C80 (RHACOAE80)
   (R)-Hydroxyoctanoyl-CoA + H2O → 3 hydroxyoctanoic acid + CoA + H+  (cytosol)
   Genes: k141_105_42

3. R 3 Hydroxyacid Acyl CoA Synthetase  C80 (ACSPHAC80)
   3 hydroxyoctanoic acid + ATP + CoA → (R)-Hydroxyoctanoyl-CoA + AMP + Diphosphate  (cytosol)
   Genes: k141_37_167

4. 3R  3 Hydroxyacyl CoANADP oxidoreductase (RHACOAR80), EC 1.1.1.36
   3-Oxooctanoyl-CoA + H+ + NADPH ⇌ (R)-Hydroxyoctanoyl-CoA + NADP+  (cytosol)
   Genes: k141_102_67

5. R 3 Hydroxyacid Acyl CoA Synthetase  C40 (ACSPHAC40)
   ATP + (R)-3-Hydroxybutanoate + CoA → (R)-3-Hydroxybutyryl-CoA + AMP + Diphosphate  (cytosol)
   Genes: k141_37_167

6. 3 Hydroxy 4 Acetylthiobutanoyl CoA Hydrolase (HATBH)
   3 Hydroxy 4 acetylthiobutanyl CoA + H2O → 3 Hydroxy 4 acetylthiobutanoic acid + CoA + H+  (cytosol)
   Genes: k141_105_42

7. 3R  3 Hydroxyacyl CoANADP oxidoreductase (RHACOAR100), EC 1.1.1.36
   3-Oxodecanoyl-CoA + H+ + NADPH ⇌ (R)-Hydroxydecanoyl-CoA + NADP+  (cytosol)
   Genes: k141_102_67

8. R hydroxy acyl CoA thioesterase  C100 (RHACOAE100)
   (R)-Hydroxydecanoyl-CoA + H2O → 3 hydroxydecanoic acid + CoA + H+  (cytosol)
   Genes: k141_105_42

9. R 3 Hydroxyacid Acyl CoA Synthetase  C100 (ACSPHAC100)
   3 hydroxydecanoic acid + ATP + CoA → (R)-Hydroxydecanoyl-CoA + AMP + Diphosphate  (cytosol)
   Genes: k141_37_167

10. 3R  3 Hydroxyacyl CoANADP oxidoreductase (RHACOAR101)
   3 oxo 4Z decenoyl CoA + H+ + NADPH ⇌ 3 Hydroxy 4Z decenoyl CoA + NADP+  (cytosol)
   Genes: k141_102_67

11. 3 hydroxyacyl Coa dehydratase   R  3 hydroxy  4Z  decenyl CoA (RECOAH26)
   3 Hydroxy 4Z decenoyl CoA ⇌ 2 trans 4 cis decadienoyl CoA + H2O  (cytosol)

12. R hydroxy phenyl acyl CoA thioesterase  C101 (RHACOAEP101)
   3 Hydroxy 4Z decenoyl CoA + H2O → 3 Hydroxy 4Z decenic acid + CoA + H+  (cytosol)
   Genes: k141_105_42

13. R 3 Hydroxyacid Acyl CoA Synthetase  C101 (ACSPHAC101)
   3 Hydroxy 4Z decenic acid + ATP + CoA → 3 Hydroxy 4Z decenoyl CoA + AMP + Diphosphate  (cytosol)
   Genes: k141_37_167

14. R  Hydroxyacyl CoANADP oxidoreductase (RHACOAR120)
   3-Oxododecanoyl-CoA + H+ + NADPH ⇌ (R)-3-Hydroxydodecanoyl-CoA + NADP+  (cytosol)
   Genes: k141_102_67

15. R hydroxy acyl CoA thioesterase  C120 (RHACOAE120)
   (R)-3-Hydroxydodecanoyl-CoA + H2O → 3 Hydroxydodecanoic acid + CoA + H+  (cytosol)
   Genes: k141_105_42

16. R 3 Hydroxyacid Acyl CoA Synthetase  C120 (ACSPHAC120)
   3 Hydroxydodecanoic acid + ATP + CoA → (R)-3-Hydroxydodecanoyl-CoA + AMP + Diphosphate  (cytosol)
   Genes: k141_37_167

17. R  Hydroxyacyl CoANADP oxidoreductase (RHACOAR121d5)
   3 oxo 5Z dodedecenyl CoA + H+ + NADPH ⇌ (R)-Hydroxydodecanoyl-5-en-CoA + NADP+  (cytosol)
   Genes: k141_102_67

18. R hydroxy acyl CoA thioesterase  C121 (RHACOAE121)
   (R)-Hydroxydodecanoyl-5-en-CoA + H2O → 3 Hydroxydodecanoic 5 en acid + CoA + H+  (cytosol)
   Genes: k141_105_42

19. R 3 Hydroxyacid Acyl CoA Synthetase  C121 (ACSPHAC121)
   3 Hydroxydodecanoic 5 en acid + ATP + CoA → (R)-Hydroxydodecanoyl-5-en-CoA + AMP + Diphosphate  (cytosol)
   Genes: k141_37_167

20. R  Hydroxyacyl CoANADP oxidoreductase (RHACOAR121d6)
   3 oxo 6Z dodedecenyl CoA + H+ + NADPH ⇌ 3 hydroxy 6Z dodedecenyl CoA + NADP+  (cytosol)
   Genes: k141_102_67

21. R hydroxy acyl CoA thioesterase  C121d6 (RHACOAE121d6)
   3 hydroxy 6Z dodedecenyl CoA + H2O → 3 Hydroxydodecanoic 6 en acid + CoA + H+  (cytosol)
   Genes: k141_105_42

22. R 3 Hydroxyacid Acyl CoA Synthetase  C121d6 (ACSPHAC121d6)
   3 Hydroxydodecanoic 6 en acid + ATP + CoA → 3 hydroxy 6Z dodedecenyl CoA + AMP + Diphosphate  (cytosol)
   Genes: k141_37_167

23. 3R  3 Hydroxyacyl CoANADP oxidoreductase (RHACOAR140), EC 1.1.1.36
   3-Oxotetradecanoyl-CoA + H+ + NADPH ⇌ (R)-3-hydroxytetradecanoyl-coa + NADP+  (cytosol)
   Genes: k141_102_67

24. R hydroxy acyl CoA thioesterase  C140 (RHACOAE140)
   (R)-3-hydroxytetradecanoyl-coa + H2O → 3 Hydroxytetradecanoic acid + CoA + H+  (cytosol)
   Genes: k141_105_42

25. R 3 Hydroxyacid Acyl CoA Synthetase  C140 (ACSPHAC140)
   3 Hydroxytetradecanoic acid + ATP + CoA → (R)-3-hydroxytetradecanoyl-coa + AMP + Diphosphate  (cytosol)
   Genes: k141_37_167

26. R  Hydroxyacyl CoANADP oxidoreductase (RHACOAR141d5)
   3 oxo 5Z tetradecenyl CoA + H+ + NADPH ⇌ 3 hydroxy 5Z tetradecenyl CoA + NADP+  (cytosol)
   Genes: k141_102_67

27. R hydroxy acyl CoA thioesterase  C141 (RHACOAE141d5)
   3 hydroxy 5Z tetradecenyl CoA + H2O → 3 hydroxy 5Z tetradecenic acid + CoA + H+  (cytosol)
   Genes: k141_105_42

28. R 3 Hydroxyacid Acyl CoA Synthetase  C141 (ACSPHAC141d5)
   3 hydroxy 5Z tetradecenic acid + ATP + CoA → 3 hydroxy 5Z tetradecenyl CoA + AMP + Diphosphate  (cytosol)
   Genes: k141_37_167

29. R  Hydroxyacyl CoANADP oxidoreductase (RHACOAR141d7)
   3 oxo 7Z tetradecenyl CoA + H+ + NADPH ⇌ (R)-3-hydroxy-cis-myristol-7-eoyl-CoA + NADP+  (cytosol)
   Genes: k141_102_67

30. R hydroxy acyl CoA thioesterase  C141 (RHACOAE141)
   (R)-3-hydroxy-cis-myristol-7-eoyl-CoA + H2O → 3 hydroxy cis myristol 7 en + CoA + H+  (cytosol)
   Genes: k141_105_42

31. R 3 Hydroxyacid Acyl CoA Synthetase  C141 (ACSPHAC141)
   3 hydroxy cis myristol 7 en + ATP + CoA → (R)-3-hydroxy-cis-myristol-7-eoyl-CoA + AMP + Diphosphate  (cytosol)
   Genes: k141_37_167

32. R  Hydroxyacyl CoANADP oxidoreductase (RHACOAR142)
   3 oxo 5Z 8Z tetradec dienyl CoA + H+ + NADPH ⇌ 3 hydroxy 5Z 8Z tetradecedienyl CoA + NADP+  (cytosol)
   Genes: k141_102_67

33. R hydroxy acyl CoA thioesterase  C142 (RHACOAE142)
   3 hydroxy 5Z 8Z tetradecedienyl CoA + H2O → 3 hydroxy 5Z 8Z tetradecedienic acid + CoA + H+  (cytosol)
   Genes: k141_105_42

34. R 3 Hydroxyacid Acyl CoA Synthetase  C142 (ACSPHAC142)
   3 hydroxy 5Z 8Z tetradecedienic acid + ATP + CoA → 3 hydroxy 5Z 8Z tetradecedienyl CoA + AMP + Diphosphate  (cytosol)
   Genes: k141_37_167

35. 3R  3 Hydroxyacyl CoANADP oxidoreductase (RHACOAR60), EC 1.1.1.36
   3-Oxohexanoyl-CoA + H+ + NADPH ⇌ (R)-Hydroxyhexanoyl-CoA + NADP+  (cytosol)
   Genes: k141_102_67

36. R hydroxy acyl CoA thioesterase  C60 (RHACOAE60)
   (R)-Hydroxyhexanoyl-CoA + H2O → 3 hydroxyhexanoic acid + CoA + H+  (cytosol)
   Genes: k141_105_42

37. R 3 Hydroxyacid Acyl CoA Synthetase  C60 (ACSPHAC60)
   3 hydroxyhexanoic acid + ATP + CoA → (R)-Hydroxyhexanoyl-CoA + AMP + Diphosphate  (cytosol)
   Genes: k141_37_167

38. 3R  3 Hydroxyacyl CoANADP oxidoreductase (RHACOAR70)
   3 oxoheptanoyl CoA + H+ + NADPH ⇌ 3 Hydroxyheptanoyl CoA + NADP+  (cytosol)
   Genes: k141_102_67

39. R hydroxy acyl CoA thioesterase  C70 (RHACOAE70)
   3 Hydroxyheptanoyl CoA + H2O → 3 hydroxyheptanoic acid + CoA + H+  (cytosol)
   Genes: k141_105_42

40. R 3 Hydroxyacid Acyl CoA Synthetase  C70 (ACSPHAC70)
   3 hydroxyheptanoic acid + ATP + CoA → 3 Hydroxyheptanoyl CoA + AMP + Diphosphate  (cytosol)
   Genes: k141_37_167

41. 3R  3 Hydroxyacyl CoANADP oxidoreductase (RHACOAR90)
   3 Oxononanoyl CoA + H+ + NADPH ⇌ 3 Hydroxynonanoyl CoA + NADP+  (cytosol)
   Genes: k141_102_67

42. R hydroxy acyl CoA thioesterase  C90 (RHACOAE90)
   3 Hydroxynonanoyl CoA + H2O → 3 hydroxynonanoic acid + CoA + H+  (cytosol)
   Genes: k141_105_42

43. R 3 Hydroxyacid Acyl CoA Synthetase  C90 (ACSPHAC90)
   3 hydroxynonanoic acid + ATP + CoA → 3 Hydroxynonanoyl CoA + AMP + Diphosphate  (cytosol)
   Genes: k141_37_167

44. R  Hydroxyacyl CoANADP oxidoreductase (RHACOARP100)
   3 Oxophenyldecanoyl CoA + H+ + NADPH ⇌ 3 Hydroxyphenyldecanoyl CoA + NADP+  (cytosol)
   Genes: k141_102_67

45. R hydroxy phenyl acyl CoA thioesterase  Phenyl C100 (RHACOAEP100)
   3 Hydroxyphenyldecanoyl CoA + H2O → 3 Hydroxy 10 phenyldecanoic acid + CoA + H+  (cytosol)
   Genes: k141_105_42

46. R 3 Hydroxyacid Acyl CoA Synthetase  Phenyl C100 (ACSPHACP100)
   3 Hydroxy 10 phenyldecanoic acid + ATP + CoA → 3 Hydroxyphenyldecanoyl CoA + AMP + Diphosphate  (cytosol)
   Genes: k141_37_167

47. R  Hydroxyacyl CoANADP oxidoreductase (RHACOARP40)
   3 Oxophenylbutanoyl CoA + H+ + NADPH ⇌ 3 Hydroxyphenylbutanoyl CoA + NADP+  (cytosol)
   Genes: k141_102_67

48. R hydroxy phenyl acyl CoA thioesterase  Phenyl C40 (RHACOAEP40)
   3 Hydroxyphenylbutanoyl CoA + H2O → 3 Hydroxyphenylbutanoic acid + CoA + H+  (cytosol)
   Genes: k141_105_42

49. R 3 Hydroxyacid Acyl CoA Synthetase  Phenyl C40 (ACSPHACP40)
   3 Hydroxyphenylbutanoic acid + ATP + CoA → 3 Hydroxyphenylbutanoyl CoA + AMP + Diphosphate  (cytosol)
   Genes: k141_37_167

50. R  Hydroxyacyl CoANADP oxidoreductase (RHACOARP50)
   3 Oxophenylpentanoyl CoA + H+ + NADPH ⇌ 3 Hydroxyphenylpentanoyl CoA + NADP+  (cytosol)
   Genes: k141_102_67

51. R hydroxy phenyl acyl CoA thioesterase  Phenyl C50 (RHACOAEP50)
   3 Hydroxyphenylpentanoyl CoA + H2O → 3 Hydroxy 5 phenylpentanoic acic + CoA + H+  (cytosol)
   Genes: k141_105_42

52. R 3 Hydroxyacid Acyl CoA Synthetase  Phenyl C50 (ACSPHACP50)
   3 Hydroxy 5 phenylpentanoic acic + ATP + CoA → 3 Hydroxyphenylpentanoyl CoA + AMP + Diphosphate  (cytosol)
   Genes: k141_37_167

53. R  Hydroxyacyl CoANADP oxidoreductase (RHACOARP60)
   3 Oxophenylhexanoyl CoA + H+ + NADPH ⇌ 3 Hydroxyphenylhexanoyl CoA + NADP+  (cytosol)
   Genes: k141_102_67

54. R hydroxy phenyl acyl CoA thioesterase  Phenyl C60 (RHACOAEP60)
   3 Hydroxyphenylhexanoyl CoA + H2O → 3 Hydroxy 6 phenylhexanoic acid + CoA + H+  (cytosol)
   Genes: k141_105_42

55. R 3 Hydroxyacid Acyl CoA Synthetase  Phenyl C60 (ACSPHACP60)
   3 Hydroxy 6 phenylhexanoic acid + ATP + CoA → 3 Hydroxyphenylhexanoyl CoA + AMP + Diphosphate  (cytosol)
   Genes: k141_37_167

56. R  Hydroxyacyl CoANADP oxidoreductase (RHACOARP70)
   3 Oxophenylheptanoyl CoA + H+ + NADPH ⇌ 3 Hydroxyphenylheptanoyl CoA + NADP+  (cytosol)
   Genes: k141_102_67

57. R hydroxy phenyl acyl CoA thioesterase  Phenyl C70 (RHACOAEP70)
   3 Hydroxyphenylheptanoyl CoA + H2O → 3 Hydroxy 7 phenylheptanoic acid + CoA + H+  (cytosol)
   Genes: k141_105_42

58. R 3 Hydroxyacid Acyl CoA Synthetase  Phenyl C70 (ACSPHACP70)
   3 Hydroxy 7 phenylheptanoic acid + ATP + CoA → 3 Hydroxyphenylheptanoyl CoA + AMP + Diphosphate  (cytosol)
   Genes: k141_37_167

59. R  Hydroxyacyl CoANADP oxidoreductase (RHACOARP80)
   3 Oxophenyloctanoyl CoA + H+ + NADPH ⇌ 3 Hydroxyphenyloctanoyl CoA + NADP+  (cytosol)
   Genes: k141_102_67

60. R hydroxy phenyl acyl CoA thioesterase  Phenyl C80 (RHACOAEP80)
   3 Hydroxyphenyloctanoyl CoA + H2O → 3 Hydroxy 8 phenyloctanoic acid + CoA + H+  (cytosol)
   Genes: k141_105_42

61. R 3 Hydroxyacid Acyl CoA Synthetase  Phenyl C80 (ACSPHACP80)
   3 Hydroxy 8 phenyloctanoic acid + ATP + CoA → 3 Hydroxyphenyloctanoyl CoA + AMP + Diphosphate  (cytosol)
   Genes: k141_37_167

62. R  Hydroxyacyl CoANADP oxidoreductase (RHACOARP90)
   3 Oxophenylnonanoyl CoA + H+ + NADPH ⇌ 3 Hydroxyphenylnonanoyl CoA + NADP+  (cytosol)
   Genes: k141_102_67

63. R hydroxy phenyl acyl CoA thioesterase  Phenyl C90 (RHACOAEP90)
   3 Hydroxyphenylnonanoyl CoA + H2O → 3 Hydroxy 9 phenylnonanoic acid + CoA + H+  (cytosol)
   Genes: k141_105_42

64. R 3 Hydroxyacid Acyl CoA Synthetase  Phenyl C90 (ACSPHACP90)
   3 Hydroxy 9 phenylnonanoic acid + ATP + CoA → 3 Hydroxyphenylnonanoyl CoA + AMP + Diphosphate  (cytosol)
   Genes: k141_37_167

65. R  Hydroxyacyl CoANADP oxidoreductase (RHACOART60)
   3 Oxo 6 acetylthiohexanoyl CoA + H+ + NADPH ⇌ 3 Hydroxy 6 acetylthiohexanoyl CoA + NADP+  (cytosol)
   Genes: k141_102_67

66. R hydroxy acetylthio acyl CoA thioesterase  Acetylthio C60 (RHACOAET60)
   3 Hydroxy 6 acetylthiohexanoyl CoA + H2O → 3 Hydroxy 6acetylthiohexanoic acid + CoA + H+  (cytosol)
   Genes: k141_105_42

67. R 3 Hydroxyacid Acyl CoA Synthetase  Acetylthio C60 (ACSPHACT60)
   3 Hydroxy 6acetylthiohexanoic acid + ATP + CoA → 3 Hydroxy 6 acetylthiohexanoyl CoA + AMP + Diphosphate  (cytosol)
   Genes: k141_37_167

68. R 3 Hydroxyacid Acyl CoA Synthetase  C160 (ACSPHAC160)
   3 Hydroxyhexadecanoic acid + ATP + CoA → 3 Hydroxyhexadecanoyl CoA + AMP + Diphosphate  (cytosol)
   Genes: k141_37_167

69. R hydroxy acyl CoA thioesterase  C160 (RHACOAE160)
   3 Hydroxyhexadecanoyl CoA + H2O → 3 Hydroxyhexadecanoic acid + CoA + H+  (cytosol)
   Genes: k141_105_42

70. R 3 Hydroxyacid Acyl CoA Synthetase  C50 (ACSPHAC50)
   3 Hydroxypentanoic acid + ATP + CoA → 3 Hydroxpypentoyl CoA + AMP + Diphosphate  (cytosol)
   Genes: k141_37_167

71. R hydroxy acyl CoA thioesterase  C50 (RHACOAE50)
   3 Hydroxpypentoyl CoA + H2O → 3 Hydroxypentanoic acid + CoA + H+  (cytosol)
   Genes: k141_105_42

72. R 3 Hydroxyacid Acyl CoA Synthetase  Acetylthio C40 (ACSPHACT40)
   3 Hydroxy 4 acetylthiobutanoic acid + ATP + CoA → 3 Hydroxy 4 acetylthiobutanyl CoA + AMP + Diphosphate  (cytosol)
   Genes: k141_37_167

73. R hydroxy acetylthio acyl CoA thioesterase  Acetylthio C40 (RHACOAET40)
   3 Hydroxy 4 acetylthiobutanyl CoA + H2O → 3 Hydroxy 4 acetylthiobutanoic acid + CoA + H+  (cytosol)
   Genes: k141_105_42

Genes: k141_37_167, k141_105_42, k141_102_67